One subsystem of finalModels (diCenzo-GC/S_meliloti_pSymA_swapping), a genome-scale metabolic model of an organism or community that the file does not name: 19 reactions and 21 genes.
The model file names no subsystems; reactions are grouped by the subsystem or pathway that their identifiers have in BiGG, VMH, KEGG or MetaCyc, so a group may be only a fragment of its pathway.

reaction | equation | compartment | EC | gene rule | PMID
L-Aspartate:2-oxoglutarate aminotransferase | Oxaloacetate + Pretyrosine <-> L-Aspartate + Prephenate | cytosol | 2.6.1.57, 2.6.1.78 | (smc02393 or smc00710 or Annotated_BL225C.CDS.11992) or ((smc02393 or smc00710)) | -
Prephenate hydro-lyase (decarboxylating) | H+ + Prephenate -> H2O + CO2 + Phenylpyruvate | cytosol | 4.2.1.51, 4.2.1.91 | smc02899 or (smc02899) | -
Prephenate:NAD+ oxidoreductase(decarboxylating) | NAD + Prephenate -> NADH + CO2 + p-hydroxyphenylpyruvate | cytosol | 1.3.1.12 | smc00711 or (smc00711) | -
Prephenate:NADP+ oxidoreductase(decarboxylating) | NADP + Prephenate -> NADPH + CO2 + p-hydroxyphenylpyruvate | cytosol | 1.3.1.13 | smc00711 or (smc00711) | -
Phosphoenolpyruvate:D-erythrose-4-phosphate | H2O + Phosphoenolpyruvate + D-Erythrose4-phosphate -> H+ + Phosphate + DAHP | cytosol | 2.5.1.54, 4.1.2.15 | smc00155 or (smc00155) | -
2-Dehydro-3-deoxy-D-arabino-heptonate 7-phosphate phosphate-lyase | DAHP -> H+ + Phosphate + 5-Dehydroquinate | cytosol | 4.2.3.4 | smc00696 or (smc00696) | -
3-Dehydroquinate hydro-lyase | 5-Dehydroquinate -> H2O + 3-Dehydroshikimate | cytosol | 4.2.1.10 | smc01343 or (smc01343) | -
Shikimate:NADP+ 5-oxidoreductase | NADP + Shikimate <-> NADPH + H+ + 3-Dehydroshikimate | cytosol | 1.1.1.25, 1.1.1.282 | (smc02791 or Annotated_BL225C.CDS.13336) or ((smc02791 or (smb20037))) | -
ATP:shikimate 3-phosphotransferase | ATP + Shikimate <-> ADP + 3-phosphoshikimate | cytosol | 2.7.1.71 | smc00695 or (smc00695) | -
Phosphoenolpyruvate:3-phosphoshikimate | Phosphoenolpyruvate + 3-phosphoshikimate -> H+ + Phosphate + 5-O--1-Carboxyvinyl-3-phosphoshikimate | cytosol | 2.5.1.19 | smc00333 or (smc00333) | -
5-O-(1-Carboxyvinyl)-3-phosphoshikimate phosphate-lyase | 5-O--1-Carboxyvinyl-3-phosphoshikimate -> H+ + Phosphate + Chorismate | cytosol | 4.2.3.5 | smc00007 or (smc00007) | -
Chorismate pyruvate-lyase (amino-accepting) | NH3 + Chorismate -> H2O + H+ + Pyruvate + Anthranilate | cytosol | 4.1.3.27 | (smc02725 and smc02725) or ((smc02725 and smc02725)) | -
N-(5-Phospho-D-ribosyl)anthranilate:pyrophosphate | PRPP + Anthranilate -> PPi + N-5-phosphoribosyl-anthranilate | cytosol | 2.4.2.18 | smc00235 or (smc00235) | -
N-(5-Phospho-beta-D-ribosyl)anthranilate ketol-isomerase | N-5-phosphoribosyl-anthranilate <-> 1-(2-carboxyphenylamino)-1-deoxyribulose 5-phosphate | cytosol | 5.3.1.24 | smc02767 or (smc02767) | -
1-(2-Carboxyphenylamino)-1-deoxy-D-ribulose-5-phosphate | H+ + 1-(2-carboxyphenylamino)-1-deoxyribulose 5-phosphate -> H2O + CO2 + Indoleglycerol phosphate | cytosol | 4.1.1.48 | smc00236 or (smc00236) | -
(1S,2R)-1-C-(indol-3-yl)glycerol 3-phosphate | Indoleglycerol phosphate <-> indol + Glyceraldehyde3-phosphate | cytosol | 4.1.2.8, 4.2.1.20 | (smc02765 and smc02766) or ((smc02765 and smc02766)) | -
L-Serine hydro-lyase (adding indoleglycerol-phosphate) | L-Serine + indol -> H2O + L-Tryptophan | cytosol | 4.2.1.122, 4.2.1.20 | (smc02765 and smc02766) or ((smc02765 and smc02766)) | -
Chorismate pyruvate-lyase (amino-accepting) | L-Glutamine + Chorismate -> H+ + Pyruvate + L-Glutamate + Anthranilate | cytosol | 4.1.3.27 | (smc02725 and smc02725) or ((smc02725 and smc02725)) | -
Chorismate pyruvatemutase | Chorismate -> Prephenate | cytosol | 5.4.99.5 | smc03858 or smc03858 | -

Subsystem: Phenylalanine, tyrosine and tryptophan biosynthesis